One subsystem of KBase model GCF_001922545.1, a genome-scale metabolic model of Borreliella garinii: 3 reactions.
The model file names no subsystems; reactions are grouped by the subsystem or pathway that their identifiers have in BiGG, VMH, KEGG or MetaCyc, so a group may be only a fragment of its pathway.

1. 2-methyl-4-amino-5-hydroxymethylpyrimidine-diphosphate:4-methyl-5-(2-phosphoethyl)-thiazole 2-methyl-4-aminopyridine-5-methenyltransferase, EC 2.5.1.3
   4-Methyl-5--2-phosphoethyl-thiazole + 4-Amino-2-methyl-5-diphosphomethylpyrimidine → PPi + Thiamine phosphate  (cytosol)
   KEGG R03223

2. Thiamin diphosphate phosphohydrolase, EC 3.6.1.15
   Phosphate + 2 H+ + Thiamine phosphate → H2O + TPP  (cytosol)
   KEGG R00615

3. 1-Deoxy-D-xylulose-5-phosphate pyruvate-lyase (carboxylating), EC 2.2.1.7
   Pyruvate + H+ + Glyceraldehyde3-phosphate → CO2 + 1-deoxy-D-xylulose5-phosphate  (cytosol)
   KEGG R05636

Subsystem: Thiamine metabolism